Reactions with no subsystem in Bacillus thuringiensis serovar thuringiensis str. T01001
Subsystem of AGORA 1.03 Bacillus thuringiensis serovar thuringiensis str. T01001, a genome-scale metabolic model of Bacillus thuringiensis serovar thuringiensis str. T01001. It holds 20 reactions and 40 genes.

reaction | equation | compartment | EC | gene rule | PMID
ATP synthase (four protons for one ATP) | ADP [cytosol] + 4 H+ [extracellular space] + phosphate [cytosol] -> ATP [cytosol] + H2O [cytosol] + 3 H+ [cytosol] | several | - | 527025.3.peg.557 and 527025.3.peg.558 and 527025.3.peg.559 and 527025.3.peg.560 and 527025.3.peg.561 and 527025.3.peg.562 and 527025.3.peg.563 and 527025.3.peg.564 | -
cytochrome oxidase bd (ubiquinol-8: 2 protons) | 2 H+ [cytosol] + 0.5 O2 [cytosol] + Ubiquinol-8 [cytosol] -> H2O [cytosol] + 2 H+ [extracellular space] + Ubiquinone-8 [cytosol] | several | - | 527025.3.peg.3172 and 527025.3.peg.3173 and 527025.3.peg.3174 | -
menaquinol oxidase (7:2 protons) | 4 H+ [cytosol] + Menaquinol 7 [cytosol] + 0.5 O2 [cytosol] -> H2O [cytosol] + 4 H+ [extracellular space] + Menaquinone 7 [cytosol] | several | - | g.2101.peg.857 and g.2101.peg.362 and g.2101.peg.607 and g.2101.peg.773 | -
FMNH2-dependent monooxygenase | Reduced FMN + Isethionic acid + O2 -> FMN + glycolaldehyde + H2O + H+ + Sulfite | cytosol | 1.14.14.5 | g.2101.peg.11 or g.2101.peg.3818 | -
FMNH2-dependent monooxygenase (methanesulfonate) | Reduced FMN + methanesulfonate + O2 -> formaldehyde + FMN + H2O + H+ + Sulfite | cytosol | 1.14.14.34, 1.14.14.5, 1.14.14. | g.2101.peg.11 or g.2101.peg.3818 | -
FMNH2-dependent monooxygenase (ethanesulfonate) | ethanesulfonate + Reduced FMN + O2 -> acetaldehyde + FMN + H2O + H+ + Sulfite | cytosol | - | g.2101.peg.3818 or g.2101.peg.11 | -
FMNH2-dependent monooxygenase (butanesulfonate) | butanesulfonate + Reduced FMN + O2 -> Butanal + FMN + H2O + H+ + Sulfite | cytosol | 1.14.14.5 | g.2101.peg.3818 or g.2101.peg.11 | -
FMN-dependent monooxygenase (hexanesulfonate) | Reduced FMN + hexanesulfonate + O2 -> FMN + H2O + H+ + hexanal + Sulfite | cytosol | - | g.2101.peg.11 or g.2101.peg.3818 | -
FMNH2-dependent monooxygenase (sulfoacetate) | Reduced FMN + O2 + sulfoacetate -> FMN + glyoxylate + H2O + H+ + Sulfite | cytosol | - | g.2101.peg.3818 or g.2101.peg.11 | -
hydrogenase (ubiquinone-8: 2 protons) | Hydrogen [cytosol] + 2 H+ [cytosol] + Ubiquinone-8 [cytosol] -> 2 H+ [extracellular space] + Ubiquinol-8 [cytosol] | several | - | unknown genes and g.2101.peg.4102 and unknown gene and (g.2101.peg.2412 or g.2101.peg.831 or g.2101.peg.4698) and unknown genes | -
NADH dehydrogenase (ubiquinone-8 ) | H+ + NADH + Ubiquinone-8 -> NAD+ + Ubiquinol-8 | cytosol | - | (g.2101.peg.1639 or g.2101.peg.3088 or g.2101.peg.1082 or g.2101.peg.2623) or g.2101.peg.4261 | -
NADH dehydrogenase (ubiquinone-8 & 3.5 protons) | 4.5 H+ [cytosol] + NADH [cytosol] + Ubiquinone-8 [cytosol] -> 3.5 H+ [extracellular space] + NAD+ [cytosol] + Ubiquinol-8 [cytosol] | several | 1.6.5.3 | g.2101.peg.2299 or (g.2101.peg.5272 and g.2101.peg.5421 and g.2101.peg.5520 and g.2101.peg.5402 and g.2101.peg.5888 and g.2101.peg.5978 and g.2101.peg.5734 and unknown gene and g.2101.peg.5014 and g.2101.peg.5465 and unknown gene and g.2101.peg.5638 and g.2101.peg.5858 and unknown gene) | -
NADH dehydrogenase (demethylmenaquinone-8 & 2.8 protons) | 2-Demethylmenaquinone 8 [cytosol] + 3.8 H+ [cytosol] + NADH [cytosol] -> 2-Demethylmenaquinol 8 [cytosol] + 2.8 H+ [extracellular space] + NAD+ [cytosol] | several | 1.6.5.3 | g.2101.peg.2299 | -
NADH dehydrogenase (demethylmenaquinone-8 & 0 protons) | 2-Demethylmenaquinone 8 + H+ + NADH -> 2-Demethylmenaquinol 8 + NAD+ | cytosol | - | (g.2101.peg.3088 or g.2101.peg.1639 or g.2101.peg.2623 or g.2101.peg.1082) or g.2101.peg.4261 | -
nitrite Reductase (NADH) | 5 H+ + 3 NADH + Nitrite -> 2 H2O + 3 NAD+ + Ammonium | cytosol | 1.7.1.15, 1.7.1.4 | 527025.3.peg.3732 and 527025.3.peg.3733 | -
Nitrite reductase (NADP) | 5 H+ + 3 NADPH + Nitrite -> 2 H2O + 3 NADP+ + Ammonium | cytosol | 1.7.1.4 | 527025.3.peg.3732 and 527025.3.peg.3733 | -
cytochrome oxidase bd (menaquinol-8: 2 protons) | 2 H+ [cytosol] + Menaquinol 8 [cytosol] + 0.5 O2 [cytosol] -> H2O [cytosol] + 2 H+ [extracellular space] + Menaquinone 8 [cytosol] | several | - | 527025.3.peg.3172 and 527025.3.peg.3173 and 527025.3.peg.3174 | -
NADH dehydrogenase (menaquinone-8 & 0 protons) | H+ + Menaquinone 8 + NADH -> Menaquinol 8 + NAD+ | cytosol | - | (g.2101.peg.3088 or g.2101.peg.1639 or g.2101.peg.1082 or g.2101.peg.2623) or g.2101.peg.4261 | -
NADH dehydrogenase (menaquinone-8 & 2 protons) | 3 H+ [cytosol] + Menaquinone 8 [cytosol] + NADH [cytosol] -> 2 H+ [extracellular space] + Menaquinol 8 [cytosol] + NAD+ [cytosol] | several | 1.6.5.3 | g.2101.peg.2299 | -
biomass058 | 0.0079397 10-Formyltetrahydrofolate + 0.0079397 2-Demethylmenaquinone 8 + 0.0079397 5-Methyltetrahydrofolate + 0.0079397 acyl carrier protein + 0.0018061 Peptidoglycan polymer (n subunits) + 0.0079397 Adenosylcobalamin + 0.0018061 Anteisoheptadecanoyllipoteichoic acid (n=24), linked, unsubstituted + 0.0018061 Anteisoheptadecanoyllipoteichoic acid (n=24), linked, N-acetyl-D-glucosamine + 0.0018061 Anteisoheptadecanoyllipoteichoic acid (n=24), linked, D-alanine substituted + 0.0018061 Anteisoheptadecanoyllipoteichoic acid (n=24), linked, glucose substituted + 0.26756 L-alanine + 0.0079397 S-Adenosyl-L-methionine + 0.1934 L-argininium(1+) + 0.14833 L-asparagine + 0.14833 L-aspartate(1-) + 41.2914 ATP + 0.0079397 calcium(2+) + 0.0079397 Chloride + 0.0085871 cardiolipin (tetraoctadecanoyl, n-C18:0) + 0.0085871 cardiolipin (14-methyl-hexadecanoyl, anteiso-C17) + 0.0085871 cardiolipin (15-methyl-hexadecanoyl, iso-C17) + 0.0079397 CoA + 0.0079397 Co2+ + 0.026124 CTP + 0.0079397 Cu2+ + 0.056954 L-cysteine + 0.017559 dATP + 0.009319 dCTP + 0.009319 dGTP + DNA replication + 0.017559 dTTP + 0.0079397 FAD + 0.0079397 Fe2+ + 0.0079397 Fe3+ + 0.26101 L-glutamine + 0.26101 L-glutamate(1-) + 0.40933 Glycine + 0.0018061 glycerol teichoic acid (n=45), linked, unsubstituted + 0.0018061 glycerol teichoic acid (n=45), linked, D-ala substituted + 0.0018061 glycerol teichoic acid (n=45), linked, glucose substituted + 0.0079397 Reduced glutathione + 0.042403 GTP + 41.257 H+ + 0.081948 L-histidine + 0.0018061 Isoheptadecanoyllipoteichoic acid (n=24), linked, unsubstituted + 0.0018061 Isoheptadecanoyllipoteichoic acid (n=24), linked, N-acetyl-D-glucosamine + 0.0018061 Isoheptadecanoyllipoteichoic acid (n=24), linked, D-alanine substituted + 0.0018061 Isoheptadecanoyllipoteichoic acid (n=24), linked, glucose substituted + 0.27043 L-isoleucine + 0.0079397 potassium + 0.34746 L-leucine + 0.3237 L-lysinium(1+) + 0.1135 L-methionine + 0.0079397 magnesium + 0.0079397 Mn2+ + 0.0079397 Menaquinone 8 + 0.0079397 NAD+ + 0.0079397 NADP+ + 0.0085871 phosphatidylethanolamine (dioctadecanoyl, n-C18:0) + 0.0085871 Phosphatidylethanolamine (14-methyl-hexadecanoyl, anteiso-C17) + 0.0085871 Phosphatidylethanolamine (15-methyl-hexadecanoyl, iso-C17) + 0.0085871 Phosphatidylglycerol (dioctadecanoyl, n-C18:0) + 0.0085871 Phosphatidylglycerol (14-methyl-hexadecanoyl, anteiso-C17) + 0.0085871 Phosphatidylglycerol (15-methyl-hexadecanoyl, iso-C17) + 0.17619 L-phenylalanine + 0.0079397 Protoheme + 0.16103 L-proline + Protein biosynthesis + 0.0079397 Putrescine + 0.0079397 Pyridoxal 5-phosphate + 0.0079397 Ubiquinone-8 + 0.0079397 Riboflavin + RNA transcription + 0.21675 L-serine + 0.0079397 Siroheme + 0.0079397 sulfate + 0.0079397 Spermidine + 0.0018061 Stearoyllipoteichoic acid (n=24), linked, unsubstituted + 0.0018061 Stearoyllipoteichoic acid (n=24), linked, N-acetyl-D-glucosamine + 0.0018061 Stearoyllipoteichoic acid (n=24), linked, D-alanine substituted + 0.0018061 Stearoyllipoteichoic acid (n=24), linked, glucose substituted + 0.0018061 minor teichoic acid (acetylgalactosamine glucose phosphate, n=30) + 0.0079397 5,6,7,8-Tetrahydrofolate + 0.0079397 Thiamine diphosphate + 0.18684 L-threonine + 0.054496 L-tryptophan + 0.11104 L-tyrosine + 0.0018061 Undecaprenyl diphosphate + 0.028225 UTP + 0.30772 L-valine + 0.0079397 Zinc -> 0.0072242 Peptidoglycan polymer (n-1 subunits) + 41.257 ADP + 0.0079397 apoprotein + Produced biomass + 0.0079397 Cobinamide + 0.0079397 5,6-Dimethylbenzimidazole + 45.354 H2O + 41.2491 phosphate + 0.1849 Diphosphate | cytosol | - | - | -

Genes: 527025.3.peg.557, 527025.3.peg.558, 527025.3.peg.559, 527025.3.peg.560, 527025.3.peg.561, 527025.3.peg.562, 527025.3.peg.563, 527025.3.peg.564, 527025.3.peg.3172, 527025.3.peg.3173, 527025.3.peg.3174, g.2101.peg.857, g.2101.peg.362, g.2101.peg.607, g.2101.peg.773, g.2101.peg.11, g.2101.peg.3818, g.2101.peg.4102, g.2101.peg.2412, g.2101.peg.831, g.2101.peg.4698, g.2101.peg.3088, g.2101.peg.1639, g.2101.peg.1082, g.2101.peg.2623, g.2101.peg.4261, g.2101.peg.2299, g.2101.peg.5272, g.2101.peg.5421, g.2101.peg.5520, g.2101.peg.5402, g.2101.peg.5888, g.2101.peg.5978, g.2101.peg.5734, g.2101.peg.5014, g.2101.peg.5465, g.2101.peg.5638, g.2101.peg.5858, 527025.3.peg.3732, 527025.3.peg.3733